AGORA2 Streptococcus mitis 13 39: Glycine, serine, alanine, and threonine metabolism
Organism: Streptococcus mitis 13 39
11 reactions and 16 genes.

1. aspartate kinase, irreversible (ASPKi)
   L-aspartate + ATP -> 4-Phospho-L-aspartate + ADP  (cytosol)
   Genes: 1239793.3.1766.peg

2. aspartate-semialdehyde dehydrogenase (ASAD), EC 1.2.1.11
   L-Aspartate 4-semialdehyde + Nicotinamide adenine dinucleotide phosphate + hydrogenphosphate <-> 4-Phospho-L-aspartate + proton + Nicotinamide adenine dinucleotide phosphate - reduced  (cytosol)
   Genes: 1239793.3.1560_2.peg or 1239793.3.1561_2.peg

3. choline dehydrogenase (CHOLD), EC 1.1.1.-, 1.1.1.1
   Choline + Nicotinamide adenine dinucleotide -> betaine aldehyde + proton + Nicotinamide adenine dinucleotide - reduced  (cytosol)
   Genes: D065_RS14580 or D065_RS20040 or WP_004262493.1

4. glycine cleavage complex (GCCb), EC 2.1.2.10
   S-Aminomethyldihydrolipoylprotein + 5,6,7,8-Tetrahydrofolate -> Dihydrolipolprotein + 5,10-Methylenetetrahydrofolate + Ammonium  (cytosol)
   Genes: D065_RS20360 or WP_004262550.1

5. Glycine Hydroxymethyltransferase, Reversible (GHMT2r), EC 2.1.2.1
   L-serine + 5,6,7,8-Tetrahydrofolate <-> Glycine + Water + 5,10-Methylenetetrahydrofolate  (cytosol)
   Genes: 1239793.3.1550.peg or 1239793.3.1551.peg

6. homoserine dehydrogenase (NADH) (HSDx), EC 1.1.1.3
   L-homoserine + Nicotinamide adenine dinucleotide <-> L-Aspartate 4-semialdehyde + proton + Nicotinamide adenine dinucleotide - reduced  (cytosol)
   Genes: 1239793.3.175.peg

7. homoserine dehydrogenase (NADPH) (HSDy), EC 1.1.1.3
   L-homoserine + Nicotinamide adenine dinucleotide phosphate <-> L-Aspartate 4-semialdehyde + proton + Nicotinamide adenine dinucleotide phosphate - reduced  (cytosol)
   Genes: 1239793.3.175.peg

8. homoserine kinase (HSK), EC 2.7.1.39
   ATP + L-homoserine -> ADP + proton + O-phosphonato-L-homoserine(2-)  (cytosol)
   Genes: 1239793.3.174_6.peg

9. Threonine Synthase (THRS), EC 4.2.3.1
   Water + O-phosphonato-L-homoserine(2-) -> hydrogenphosphate + L-threonine  (cytosol)
   Genes: 1239793.3.1911.peg

10. L-Threonine Deaminase (THRD_L), EC 4.3.1.19
   L-threonine -> 2-Oxobutanoate + Ammonium  (cytosol)
   Genes: 1239793.3.1229_1.peg or 1239793.3.1230_1.peg

11. Phosphoserine Phosphatase (L-Serine) (PSP_L), EC 3.1.3.3
   Water + O-Phospho-L-serine -> hydrogenphosphate + L-serine  (cytosol)
   Genes: 1239793.3.359_4.peg

Genes: 1239793.3.1560_2.peg, 1239793.3.1561_2.peg, 1239793.3.1766.peg, D065_RS14580, D065_RS20040, WP_004262493.1, D065_RS20360, WP_004262550.1, 1239793.3.1550.peg, 1239793.3.1551.peg, 1239793.3.175.peg, 1239793.3.174_6.peg, 1239793.3.359_4.peg, 1239793.3.1229_1.peg, 1239793.3.1230_1.peg, 1239793.3.1911.peg